Unassigned in Lachnospiraceae bacterium 1 4 56FAA
Subsystem of AGORA2 Lachnospiraceae bacterium 1 4 56FAA, a genome-scale metabolic model of Lachnospiraceae bacterium 1 4 56FAA, version 2.01. It holds 4 reactions and 4 genes.
Reactions are grouped by the subsystem they have in other AGORA2 strains.

1. Oxaloacetate Decarboxylase, EC 1.1.1.38, 1.1.1.40, 4.1.1.-, 4.1.1.3
   H+ + Oxaloacetate -> CO2 + Pyruvate  (cytoplasm)
   Genes: HMPREF0988_RS00580 or HMPREF0988_RS00575

2. ATP:(R)-Glycerate 3-Phosphotransferase Ec:2.7.1.31
   ATP + D-glycerate -> 3-Phospho-D-glycerate + ADP + H+  (cytoplasm)
   Genes: HMPREF0988_RS14410

3. Isocitrate:NADP+ Oxidoreductase (Decarboxylating) Ec:1.1.1.42
   Isocitrate + NADP+ <-> oxalatosuccinate(3-) + H+ + NADPH  (cytoplasm)
   Genes: HMPREF0988_RS01505

4. Oxalosuccinate:NADP+ Oxidoreductase (Decarboxylating) Ec:1.1.1.42
   oxalatosuccinate(3-) + H+ -> 2-Oxoglutarate + CO2  (cytoplasm)
   Genes: HMPREF0988_RS01505